A KEGG organism pathway
Organism: Thamnophis sirtalis (common garter snake) (Eukaryotes > Animals > Reptiles > Squamata)
Derived from the reference map by orthology, which does not show that the pathway is active here.
Only part of this genome's gene assignments is listed here.

Reactions
* Sulfate => Adenylyl sulfate. ATP + Sulfate <=> Diphosphate + Adenylyl sulfate (R00529, EC 2.7.7.4). Catalysed by 3'-phosphoadenosine 5'-phosphosulfate synthase: PAPSS1 (106553902), PAPSS2 (106555283).
* Adenylyl sulfate => 3'-Phosphoadenylyl sulfate. ATP + Adenylyl sulfate <=> ADP + 3'-Phosphoadenylyl sulfate (R00509, EC 2.7.1.25). Catalysed by 3'-phosphoadenosine 5'-phosphosulfate synthase: PAPSS1, PAPSS2.

This pathway is Sulfur cycle - Thamnophis sirtalis (common garter snake).
KEGG pathway tsr01320
Class: Pathway map

Sulfur is one of the six most common chemical elements CHNOPS that constitute living organisms. This map shows a biogeochemical cycle of sulfur compounds and how different microorganisms are responsible for chemical transformations under different environments including atmospheric, hydrospheric and lithospheric environments. Details of chemical reactions and responsible enzymes are shown in map00920 for Sulfur metabolism. Here chemical transformations are represented by KEGG modules, including sulfur reduction from elemental sulfur to hydrogen sulfide by sulfur-reducing bacteria and archaea, sulfide oxidation from hydrogen sulfide to elemental sulfur by sulfur-oxidizing phototrophs, sulfur oxidataion from thiosulfate to sulfate by sulfur-oxidizing chemotrophs, dissimilatory sulfate reduction by sulfate-reducing bacteria and archaea, and assimilatory sulfate reduction by both prokaryotes and eukaryotes excluding animals.
